adipate degradation in Stanieria cyanosphaera
Subsystem of Stanieria-Cyanosphaera (paromita98/RECONSTRUCTION-OF-GENOME-SCALE-METABOLIC-MODEL), a genome-scale metabolic model of Stanieria cyanosphaera. It holds 23 reactions.

1. Succinate:CoA ligase (ADP-forming), EC 6.2.1.5
   ATP + CoA + Succinate <-> Phosphate + ADP + Succinyl-CoA  (cytosol)

2. Succinyl-CoA:acetyl-CoA C-acyltransferase, EC 2.3.1.9, 2.3.1.16
   CoA + 3-Oxoadipyl-CoA -> Acetyl-CoA + Succinyl-CoA  (cytosol)

3. (S)-3-Hydroxybutanoyl-CoA:NAD+ oxidoreductase, EC 1.1.1.35
   NAD + (S)-3-Hydroxybutyryl-CoA <-> H+ + NADH + Acetoacetyl-CoA  (cytosol)

4. Itaconate:CoA ligase (ADP-forming), EC 6.2.1.5
   H+ + ATP + CoA + Itaconate <-> Phosphate + ADP + Itaconyl-CoA  (cytosol)

5. 3-Hydroxypropionyl-CoA hydro-lyase, EC 4.2.1.116
   3-Hydroxypropanoyl-CoA <-> H2O + Acrylyl-CoA  (cytosol)

6. (S)-3-Hydroxyhexadecanoyl-CoA:NAD+ oxidoreductase, EC 1.1.1.35
   NAD + (S)-3-Hydroxyhexadecanoyl-CoA <-> H+ + NADH + 3-Oxopalmitoyl-CoA  (cytosol)

7. (S)-3-Hydroxydodecanoyl-CoA:NAD+ oxidoreductase, EC 1.1.1.35
   NAD + (S)-3-Hydroxydodecanoyl-CoA <-> H+ + NADH + 3-Oxododecanoyl-CoA  (cytosol)

8. (S)-Hydroxydecanoyl-CoA:NAD+ oxidoreductase, EC 1.1.1.35
   NAD + (S)-Hydroxydecanoyl-CoA <-> H+ + NADH + 3-Oxodecanoyl-CoA  (cytosol)

9. (S)-Hydroxyoctanoyl-CoA:NAD+ oxidoreductase, EC 1.1.1.35
   NAD + (S)-Hydroxyoctanoyl-CoA <-> H+ + NADH + 3-Oxooctanoyl-CoA  (cytosol)

10. (S)-Hydroxyhexanoyl-CoA:NAD+ oxidoreductase, EC 1.1.1.35
   NAD + (S)-Hydroxyhexanoyl-CoA <-> H+ + NADH + 3-Oxohexanoyl-CoA  (cytosol)

11. 3alpha,7alpha,24-trihydroxy-5beta-cholestanoyl-CoA:NAD+ oxidoreductase, EC 1.1.1.35
   NAD + 3alpha,7alpha,24-Trihydroxy-5beta-cholestanoyl-CoA <-> H+ + NADH + 3alpha,7alpha-Dihydroxy-5beta-24-oxocholestanoyl-CoA  (cytosol)

12. 3alpha,7alpha,12alpha,24-tetrahydroxy-5beta-cholestanoyl-CoA:NAD+ oxidoreductase, EC 1.1.1.35
   NAD + 3alpha,7alpha,12alpha,24-Tetrahydroxy-5beta-cholestanoyl-CoA <-> H+ + NADH + 3alpha,7alpha,12alpha-Trihydroxy-5beta-24-oxocholestanoyl-CoA  (cytosol)

13. 3alpha,7alpha,12alpha,24-tetrahydroxy-5beta-cholestanoyl-CoA:NAD+ oxidoreductase, EC 1.1.1.35
   NAD + (24R,25R)-3alpha,7alpha,12alpha,24-Tetrahydroxy-5beta-cholestan-26- oyl-CoA <-> H+ + NADH + 3alpha,7alpha,12alpha-Trihydroxy-5beta-24-oxocholestanoyl-CoA  (cytosol)

14. (3S)-3-Hydroxyacyl-CoA:NAD+ oxidoreductase, EC 1.1.1.35
   NAD + (Hydroxymethylphenyl)succinyl-CoA <-> H+ + NADH + Benzoylsuccinyl-CoA  (cytosol)

15. (S)-3-hydroxyacyl-CoA:NAD+ oxidoreductase, EC 1.1.1.35
   H+ + NADH + 3-Oxoadipyl-CoA -> NAD + (3S)-3-Hydroxyadipyl-CoA  (cytosol)

16. (3S)-3-Hydroxyacyl-CoA:NAD+ oxidoreductase, EC 1.1.1.35
   NAD + (S)-3-Hydroxyacyl-CoA <-> H+ + NADH + 3-Oxoacyl-CoA  (cytosol)

17. (S)-3-Hydroxytetradecanoyl-CoA:NAD+ oxidoreductase, EC 1.1.1.35
   H+ + NADH + 3-Oxotetradecanoyl-CoA -> NAD + (S)-3-Hydroxytetradecanoyl-CoA  (cytosol)

18. rxn07680, EC 1.1.1.35
   NAD + 3-Hydroxy-OPC8-CoA <-> H+ + NADH + 3-Oxo-OPC8-CoA  (cytosol)

19. rxn07684, EC 1.1.1.35
   NAD + 3-Hydroxy-OPC6-CoA <-> H+ + NADH + 3-Oxo-OPC6-CoA  (cytosol)

20. rxn07688, EC 1.1.1.35
   NAD + 3-Hydroxy-OPC4-CoA <-> H+ + NADH + 3-Oxo-OPC4-CoA  (cytosol)

21. 3-hydroxy-5-methylhex-4-enoyl-CoA:NAD+ oxidoreductase, EC 1.1.1.35
   NAD + 3-Hydroxy-5-methylhex-4-enoyl-CoA <-> H+ + NADH + 5-Methyl-3-oxo-4-hexenoyl-CoA  (cytosol)

22. 3-hydroxyacyl-CoA dehydrogenase (3-oxooctadecanoyl-CoA), EC 1.1.1.35
   NAD + (S)-3-Hydroxyoctadecanoyl-CoA -> H+ + NADH + 3-Oxostearoyl-CoA  (cytosol)

23. 3-Hydroxy-2-methylpropanoate:NAD+ oxidoreductase, EC 1.1.1.31
   NAD + (2R)-3-hydroxy-2-methylpropanoate <-> H+ + NADH + (2S)-2-methyl-3-oxopropanoate  (cytosol)